# Glycolysis / Gluconeogenesis - Actinoplanes sp. N902-109
KEGG pathway actn00010
Organism: Actinoplanes sp. N902-109 (Prokaryotes > Bacteria > Actinomycetota > Actinoplanes)
Derived from the reference map by orthology, which does not show that the pathway is active here.
Class: Metabolism > Carbohydrate metabolism

Glycolysis (Embden-Meyerhof pathway), glucose => pyruvate (module M00001, complete in this genome)
(1) alpha-D-Glucose => alpha-D-Glucose 6-phosphate. ATP + alpha-D-Glucose <=> ADP + alpha-D-Glucose 6-phosphate (R01786, EC 2.7.1.2). Catalysed by glucokinase: L083_1920, L083_7801, glcK (L083_4933). Alternatively: Polyphosphate + alpha-D-Glucose <=> Polyphosphate + alpha-D-Glucose 6-phosphate (R02189, EC 2.7.1.63). Catalysed by polyphosphate glucokinase: ppgK (L083_5201), L083_6616.
(2) alpha-D-Glucose 6-phosphate <=> D-Fructose 6-phosphate (R13199, EC 5.3.1.9). Catalysed by glucose-6-phosphate isomerase: pgi (L083_4812); glucose/mannose-6-phosphate isomerase: L083_1168.
(3) D-Fructose 6-phosphate => D-Fructose 1,6-bisphosphate. ATP + D-Fructose 6-phosphate <=> ADP + D-Fructose 1,6-bisphosphate (R00756, EC 2.7.1.11). Catalysed by 6-phosphofructokinase 1: L083_5877; ATP-dependent phosphofructokinase / diphosphate-dependent phosphofructokinase: L083_1935.
(4) D-Fructose 1,6-bisphosphate <=> Glycerone phosphate + D-Glyceraldehyde 3-phosphate (R01068, EC 4.1.2.13). Catalysed by fructose-bisphosphate aldolase, class II: fbaA (L083_0117).
(5) Glycerone phosphate <=> D-Glyceraldehyde 3-phosphate. D-Glyceraldehyde 3-phosphate <=> Glycerone phosphate (R01015, EC 5.3.1.1). Catalysed by triosephosphate isomerase (TIM): tpiA (L083_2150).
(6) D-Glyceraldehyde 3-phosphate <=> 3-Phospho-D-glyceroyl phosphate. D-Glyceraldehyde 3-phosphate + Orthophosphate + NAD+ <=> 3-Phospho-D-glyceroyl phosphate + NADH + H+ (R01061, EC 1.2.1.12). Catalysed by glyceraldehyde 3-phosphate dehydrogenase (phosphorylating): gapA (L083_3439), L083_2148, L083_1826, L083_5148.
(7) 3-Phospho-D-glyceroyl phosphate <=> 3-Phospho-D-glycerate. ATP + 3-Phospho-D-glycerate <=> ADP + 3-Phospho-D-glyceroyl phosphate (R01512, EC 2.7.2.3). Catalysed by phosphoglycerate kinase: pgk (L083_2149).
(8) 3-Phospho-D-glycerate <=> 2-Phospho-D-glycerate. 2-Phospho-D-glycerate <=> 3-Phospho-D-glycerate (R01518, EC 5.4.2.11). Catalysed by 2,3-bisphosphoglycerate-dependent phosphoglycerate mutase: L083_3407, gpmA (L083_7665).
(9) 2-Phospho-D-glycerate <=> Phosphoenolpyruvate. 2-Phospho-D-glycerate <=> Phosphoenolpyruvate + H2O (R00658, EC 4.2.1.11). Catalysed by enolase 1/2/3: eno (L083_1089).
(10) Phosphoenolpyruvate => Pyruvate. ATP + Pyruvate <=> ADP + Phosphoenolpyruvate (R00200, EC 2.7.1.40). Catalysed by pyruvate kinase: pyk1 (L083_2102).

Gluconeogenesis, oxaloacetate => fructose-6P (module M00003, complete in this genome)
(1) Oxaloacetate => Phosphoenolpyruvate. GTP + Oxaloacetate <=> GDP + Phosphoenolpyruvate + CO2 (R00431, EC 4.1.1.32). Catalysed by phosphoenolpyruvate carboxykinase (GTP): pckG (L083_7470). Alternatively: ITP + Oxaloacetate <=> IDP + Phosphoenolpyruvate + CO2 (R00726, EC 4.1.1.32). Catalysed by phosphoenolpyruvate carboxykinase (GTP): pckG.
(2) Phosphoenolpyruvate <=> 2-Phospho-D-glycerate. Reaction R00658 (eno), as in step 9 of module M00001.
(3) 2-Phospho-D-glycerate <=> 3-Phospho-D-glycerate. Reaction R01518 (L083_3407, gpmA), as in step 8 of module M00001.
(4) 3-Phospho-D-glycerate <=> 3-Phospho-D-glyceroyl phosphate. Reaction R01512 (pgk), as in step 7 of module M00001.
(5) 3-Phospho-D-glyceroyl phosphate <=> D-Glyceraldehyde 3-phosphate. Reaction R01061 (gapA, L083_2148, L083_1826, L083_5148), as in step 6 of module M00001.
(6) D-Glyceraldehyde 3-phosphate <=> Glycerone phosphate. Reaction R01015 (tpiA), as in step 5 of module M00001.
(7) Glycerone phosphate + D-Glyceraldehyde 3-phosphate <=> D-Fructose 1,6-bisphosphate. Reaction R01068 (fbaA), as in step 4 of module M00001.
(8) D-Fructose 1,6-bisphosphate => D-Fructose 6-phosphate. D-Fructose 1,6-bisphosphate + H2O <=> D-Fructose 6-phosphate + Orthophosphate (R00762, EC 3.1.3.11). Catalysed by fructose-1,6-bisphosphatase II: glpX (L083_7446).

Pyruvate oxidation, pyruvate => acetyl-CoA (module M00307, complete in this genome)
(1) Pyruvate + Thiamin diphosphate => 2-(alpha-Hydroxyethyl)thiamine diphosphate. Pyruvate + Thiamin diphosphate <=> 2-(alpha-Hydroxyethyl)thiamine diphosphate + CO2 (R00014, EC 1.2.4.1). Catalysed by pyruvate dehydrogenase E1 component: aceE (L083_1774).
(2) 2-(alpha-Hydroxyethyl)thiamine diphosphate + Enzyme N6-(lipoyl)lysine <=> [Dihydrolipoyllysine-residue acetyltransferase] S-acetyldihydrolipoyllysine + Thiamin diphosphate (R03270, EC 1.2.4.1). Catalysed by pyruvate dehydrogenase E1 component: aceE.
(3) [Dihydrolipoyllysine-residue acetyltransferase] S-acetyldihydrolipoyllysine <=> Acetyl-CoA + Enzyme N6-(dihydrolipoyl)lysine. Acetyl-CoA + Enzyme N6-(dihydrolipoyl)lysine <=> CoA + [Dihydrolipoyllysine-residue acetyltransferase] S-acetyldihydrolipoyllysine (R02569, EC 2.3.1.12). Catalysed by pyruvate dehydrogenase E2 component (dihydrolipoyllysine-residue acetyltransferase): L083_1863.
  Alternative to steps 1-3: Pyruvate => Acetyl-CoA. Pyruvate + CoA + NAD+ <=> Acetyl-CoA + CO2 + NADH + H+ (R00209, EC 1.2.1.104). Catalysed by pyruvate dehydrogenase E1 component: aceE; dihydrolipoyl dehydrogenase: L083_1864; pyruvate dehydrogenase E2 component (dihydrolipoyllysine-residue acetyltransferase): L083_1863. Alternatively: 2 Reduced ferredoxin + Acetyl-CoA + CO2 + 2 H+ <=> 2 Oxidized ferredoxin + Pyruvate + CoA (R01196, EC 1.2.7.11). Catalysed by 2-oxoglutarate/2-oxoacid ferredoxin oxidoreductase subunit alpha: porA (L083_7634); 2-oxoglutarate/2-oxoacid ferredoxin oxidoreductase subunit beta: L083_7635.
(4) Enzyme N6-(dihydrolipoyl)lysine <=> Enzyme N6-(lipoyl)lysine. Enzyme N6-(dihydrolipoyl)lysine + NAD+ <=> Enzyme N6-(lipoyl)lysine + NADH + H+ (R07618, EC 1.8.1.4). Catalysed by dihydrolipoyl dehydrogenase: L083_1864.

Further reactions
  alpha-D-Glucose <=> beta-D-Glucose (R01602, EC 5.1.3.3). Catalysed by aldose 1-epimerase: galM (L083_3594), yihR (L083_0527).
  beta-D-Glucose => beta-D-Glucose 6-phosphate. ATP + beta-D-Glucose <=> ADP + beta-D-Glucose 6-phosphate (R01600, EC 2.7.1.2). Catalysed by glucokinase: L083_1920, L083_7801, glcK.
  beta-D-Glucose => beta-D-Glucose 6-phosphate. Polyphosphate + beta-D-Glucose <=> Polyphosphate + beta-D-Glucose 6-phosphate (R02187, EC 2.7.1.63). Catalysed by polyphosphate glucokinase: ppgK, L083_6616.
  alpha-D-Glucose 6-phosphate <=> beta-D-Glucose 6-phosphate (R02739, EC 5.3.1.9). Catalysed by glucose-6-phosphate isomerase: pgi; glucose/mannose-6-phosphate isomerase: L083_1168.
  alpha-D-Glucose 6-phosphate <=> beta-D-Fructose 6-phosphate (R02740, EC 5.3.1.9). Catalysed by glucose-6-phosphate isomerase: pgi; glucose/mannose-6-phosphate isomerase: L083_1168.
  D-Fructose 6-phosphate <=> D-Fructose 1,6-bisphosphate. Diphosphate + D-Fructose 6-phosphate <=> Orthophosphate + D-Fructose 1,6-bisphosphate (R00764, EC 2.7.1.90). Catalysed by ATP-dependent phosphofructokinase / diphosphate-dependent phosphofructokinase: L083_1935.
  Pyruvate <=> Phosphoenolpyruvate. ATP + Pyruvate + Orthophosphate <=> AMP + Phosphoenolpyruvate + Diphosphate (R00206, EC 2.7.9.1). Catalysed by pyruvate, orthophosphate dikinase: ppdK (L083_3463).
  Acetate => Acetyl-CoA. ATP + Acetate + CoA <=> AMP + Diphosphate + Acetyl-CoA (R00235, EC 6.2.1.1). Catalysed by acetyl-CoA synthetase: prpE (L083_0447), L083_6574.
  Acetaldehyde <=> Acetate. Acetaldehyde + NAD+ + H2O <=> Acetate + NADH + H+ (R00710, EC 1.2.1.3). Catalysed by aldehyde dehydrogenase (NAD+): L083_7506, L083_7403.
  Acetaldehyde <=> Acetate. Acetaldehyde + NADP+ + H2O <=> Acetate + NADPH + H+ (R00711, EC 1.2.1.-). Catalysed by aldehyde dehydrogenase: gabD (L083_1162).
  Ethanol <=> Acetaldehyde. Ethanol + NADP+ <=> Acetaldehyde + NADPH + H+ (R00746, EC 1.1.1.2). Catalysed by alcohol/geraniol dehydrogenase (NADP+): L083_0691; alcohol dehydrogenase (NADP+): L083_3366, L083_5005, adhA (L083_8133).
  Ethanol <=> Acetaldehyde. Ethanol + NAD+ <=> Acetaldehyde + NADH + H+ (R00754, EC 1.1.1.1). Catalysed by S-(hydroxymethyl)glutathione dehydrogenase / alcohol dehydrogenase: L083_3613; acetaldehyde dehydrogenase / alcohol dehydrogenase: L083_3437; alcohol dehydrogenase, propanol-preferring: L083_3461.
  D-Glucose 1-phosphate <=> alpha-D-Glucose 6-phosphate (R00959, EC 5.4.2.2). Catalysed by phosphoglucomutase: pgmA (L083_3824).

Modules complete in this genome
  Glycolysis, core module involving three-carbon compounds (M00002)
  Gluconeogenesis, oxaloacetate => fructose-6P (M00003)
  Glycolysis (Embden-Meyerhof pathway), glucose => pyruvate (M00001)
  Pyruvate oxidation, pyruvate => acetyl-CoA (M00307)
